Nucleotide salvage pathway in Escherichia coli O104 H4 str 11 02093
Subsystem of AGORA2 Escherichia coli O104 H4 str 11 02093, a genome-scale metabolic model of Escherichia coli O104 H4 str 11 02093, version 2.01. It holds 4 reactions and 6 genes.

reaction | equation | compartment | EC | gene rule | PMID
Adenine Phosphoribosyltransferase | Adenine + 5-Phospho-alpha-D-ribose 1-diphosphate -> AMP + Diphosphate | cytosol | 2.4.2.7, 2.4.2.8 | BAE58_RS13610 or WP_000127356.1 | -
Guanine Phosphoribosyltransferase | Guanine + 5-Phospho-alpha-D-ribose 1-diphosphate -> GMP + Diphosphate | cytosol | 2.4.2.22, 2.4.2.7, 2.4.2.8 | BAE58_RS11755 or BAE58_RS12455 | -
Hypoxanthine Phosphoribosyltransferase (Hypoxanthine) | Hypoxanthine + 5-Phospho-alpha-D-ribose 1-diphosphate -> IMP + Diphosphate | cytosol | 2.4.2.8 | BAE58_RS11755 | -
uracil phosphoribosyltransferase | 5-Phospho-alpha-D-ribose 1-diphosphate + uracil -> Diphosphate + UMP | cytosol | 2.4.2.9 | unknown gene and (WP_001386982.1 or BAE58_RS24845) | -

Genes: BAE58_RS13610, WP_000127356.1, BAE58_RS11755, BAE58_RS12455, WP_001386982.1, BAE58_RS24845